Cardiolipin Biosynthesis CL(i-12:0/a-13:0/20:0/a-25:0) (SMP0350582)

Organism: Homo sapiens
Category: Metabolite Pathway / Metabolic

Reactions among these elements:
1. Dihydroxyacetone phosphate + NADH => Glycerol 3-phosphate + NAD; enzyme: Glycerol-3-phosphate dehydrogenase [NAD(+)], cytoplasmic (GPD1)
2. Isododecanoyl-CoA + Glycerol 3-phosphate => Coenzyme A + LysoPA(i-12:0/0:0); enzyme: Glycerol-3-phosphate acyltransferase (GPAM)
3. LysoPA(i-12:0/0:0) + Anteisotridecanoyl-CoA => PA(i-12:0/a-13:0) + Coenzyme A; enzyme: 1-Acyl-sn-glycerol-3-phosphate acyltransferase epsilon (AGPAT5)
4. Cytidine triphosphate + PA(i-12:0/a-13:0) => Pyrophosphate + CDP-DG(i-12:0/a-13:0); enzyme: Phosphatidate cytidylyltransferase 2 (CDS2)
5. CDP-DG(i-12:0/a-13:0) + Glycerol 3-phosphate => PGP(i-12:0/a-13:0) + Cytidine monophosphate; enzyme: CDP-diacylglycerol--glycerol-3-phosphate 3-phosphatidyltransferase, mitochondrial (PGS1)

Proteins:
Glycerol-3-phosphate dehydrogenase [NAD(+)], cytoplasmic (GPD1, P21695); 1-Acyl-sn-glycerol-3-phosphate acyltransferase epsilon (AGPAT5, Q9NUQ2); Phosphatidate cytidylyltransferase 2 (CDS2, O95674); CDP-diacylglycerol--glycerol-3-phosphate 3-phosphatidyltransferase, mitochondrial (PGS1, Q32NB8); Phosphatidylglycerophosphatase and protein-tyrosine phosphatase 1 (PTPMT1, Q8WUK0); Cardiolipin synthase (CRLS1, Q9UJA2); Glycerol-3-phosphate acyltransferase

Genes in the diagram:
GPAM

Metabolites:
Anteisotridecanoyl-CoA; CDP-DG(i-12:0/a-13:0); Coenzyme A; Cytidine monophosphate; Cytidine triphosphate; Dihydroxyacetone phosphate; Glycerol 3-phosphate; Hydrogen Ion; Isododecanoyl-CoA; LysoPA(i-12:0/0:0); NAD; NADH; PA(i-12:0/a-13:0); PG(16:0/16:0); PGP(i-12:0/a-13:0); Phosphate; Pyrophosphate; Water

Description:
Cardiolipin (CL) is an important component of the inner mitochondrial membrane where it constitutes about 20% of the total lipid composition. It is essential for the optimal function of numerous enzymes that are involved in mitochondrial energy metabolism (Wikipedia). Cardiolipin biosynthesis occurs mainly in the mitochondria, but there also exists an alternative synthesis route for CDP-diacylglycerol that takes place in the endoplasmic reticulum. This second route may supplement this pathway. All membrane-localized enzymes are coloured dark green in the image. First, dihydroxyacetone phosphate (or glycerone phosphate) from glycolysis is used by the cytosolic enzyme glycerol-3-phosphate dehydrogenase [NAD(+)] to synthesize sn-glycerol 3-phosphate. Second, the mitochondrial outer membrane enzyme glycerol-3-phosphate acyltransferase esterifies an acyl-group to the sn-1 position of sn-glycerol 3-phosphate to form 1-acyl-sn-glycerol 3-phosphate (lysophosphatidic acid or LPA). Third, the enzyme 1-acyl-sn-glycerol-3-phosphate acyltransferase converts LPA into phosphatidic acid (PA or 1,2-diacyl-sn-glycerol 3-phosphate) by esterifying an acyl-group to the sn-2 position of the glycerol backbone. PA is then transferred to the inner mitochondrial membrane to continue cardiolipin synthesis. Fourth, magnesium-dependent phosphatidate cytidylyltransferase catalyzes the conversion of PA into CDP-diacylglycerol. Fifth, CDP-diacylglycerol--glycerol-3-phosphate 3-phosphatidyltransferase synthesizes phosphatidylglycerophosphate (PGP). Sixth, phosphatidylglycerophosphatase and protein-tyrosine phosphatase dephosphorylates PGP to form phosphatidylglycerol (PG). Last, cardiolipin synthase catalyzes the synthesis of cardiolipin by transferring a phosphatidyl group from a second CDP-diacylglycerol to PG. It requires a divalent metal cation cofactor.

References:
PMID 16678169, PMID 21173190, PMID 22409430, PMID 16460752, PMID 24549054, PMID 7772607, PMID 14702039, PMID 17974005